iMK_draft06 (jdtibochab/sensitivityAnalysis): Cofactor biosynthesis: Pantothenate and CoA biosynthesis
Organism: an organism or community that the file does not name
7 reactions and 20 genes.
The model file names no subsystems; reactions are grouped by the subsystem or pathway that their identifiers have in BiGG, VMH, KEGG or MetaCyc, so a group may be only a fragment of its pathway.

1. D-pantoate:beta-alanine ligase (AMP-forming), EC 6.3.2.1
   (R)-Pantoate + ATP C10H12N5O13P3 + Beta-Alanine -> (R)-Pantothenate + AMP C10H12N5O7P + Diphosphate + H+  (mitochondria)
   Genes: CylT003314-RA or CylT004365-RA or CylT012983-RA
   Note: Reaction included by getModelFromHomology

2. Pantothenate kinase (mitochondrial), EC 2.7.1.33
   (R)-Pantothenate + ATP C10H12N5O13P3 -> ADP C10H12N5O10P2 + D-4'-Phosphopantothenate + H+  (mitochondria)
   Genes: CylT021167-RA
   Note: Reaction included by getModelFromHomology

3. Dihydroxy acid dehydratase  2 3 dihydroxy 3 methylbutanoate   mitochondrial, EC 4.2.1.9
   (R)-2,3-Dihydroxy-3-methylbutanoate -> 3-Methyl-2-oxobutanoate + H2O  (mitochondria)
   Genes: CylT005080-RA or CylT007326-RA or CylT011346-RA or CylT013809-RA or CylT014421-RA
   Note: Reaction included by getModelFromHomology

4. 5,10-Methylenetetrahydrofolate:3-methyl-2-oxobutanoate hydroxymethyltransferase, EC 2.1.2.11
   3-Methyl-2-oxobutanoate + 5,10-Methylenetetrahydrofolate + H2O -> 2-Dehydropantoate + 5,6,7,8-Tetrahydrofolate  (mitochondria)
   Genes: CylT004162-RA or CylT005057-RA or CylT007298-RA or CylT013559-RA or CylT018710-RA
   Note: Reaction included by getModelFromHomology

5. 2 dehydropantoate 2 reductase  mitochondrial, EC 1.1.1.169
   (R)-Pantoate + NADP+ <-> 2-Dehydropantoate + H+ + NADPH  (mitochondria)
   Genes: CylT001177-RA
   Note: Reaction included by getModelFromHomology

6. Panthetheine phosphate adenylyltransferase, EC 2.7.7.3
   ATP C10H12N5O13P3 + H+ + Pantetheine 4'-phosphate <-> Dephospho-CoA + Diphosphate  (mitochondria)
   Genes: CylT008029-RA or CylT020542-RA or CylT029598-RA
   Note: Reaction included by getModelFromHomology

7. Dephospho-CoA kinase, EC 2.7.1.24
   ATP C10H12N5O13P3 + Dephospho-CoA -> ADP C10H12N5O10P2 + CoA + H+  (cytosol)
   Genes: CylT008360-RA or CylT014457-RA

Genes: CylT004162-RA, CylT005057-RA, CylT007298-RA, CylT013559-RA, CylT018710-RA, CylT003314-RA, CylT004365-RA, CylT012983-RA, CylT005080-RA, CylT007326-RA, CylT011346-RA, CylT013809-RA, CylT014421-RA, CylT001177-RA, CylT021167-RA, CylT008029-RA, CylT020542-RA, CylT029598-RA, CylT008360-RA, CylT014457-RA